Lahtvee2016 - Automatically generated model for S. cerevisiae - temp36_3 (BioModels MODEL1511100027): Pyruvate metabolism
Organism: Saccharomyces cerevisiae
8 reactions.

reaction | equation | compartment | EC | gene rule | PMID
r0020: Alcohol dehydrogenase 1 | NAD(+) + ethanol <=> NADH + acetaldehyde | cytosol | 1.1.1.1 | - | -
r0046: Pyruvate decarboxylase isozyme 1 | pyruvate => acetaldehyde + CO2 | cytosol | 4.1.1.1 | - | -
r0021: Alcohol dehydrogenase 3, mitochondrial | NAD(+) + ethanol <=> NADH + acetaldehyde | mitochondria | 1.1.1.1 | - | -
r0066: D-lactate dehydrogenase [cytochrome] 1, mitochondrial | (R)-lactate + 2 ferricytochrome c => pyruvate + 2 ferrocytochrome c | mitochondria | 1.1.2.4 | - | -
LPD1_OLD: Dihydrolipoyl dehydrogenase, mitochondrial | NAD(+) + dihydrolipoamide => NADH + lipoamide | mitochondria | 1.8.1.4 | - | -
r0683: Homocitrate synthase, cytosolic isozyme | acetyl-CoA + 2-oxoglutarate + H2O => CoA + homocitrate | mitochondria | 2.3.3.14 | - | -
r0055: Acetyl-CoA hydrolase | acetyl-CoA + H2O => CoA + acetate | cytosol | 3.1.2.1 | - | -
r0025: Acetyl-coenzyme A synthetase 1 | ATP + CoA + acetate => AMP + acetyl-CoA + diphosphate | cytosol | 6.2.1.1 | - | -